MTB_iSM810_COBRA (erolkavvas/iEK1011_materials): genome-scale metabolic model of Mycobacterium tuberculosis H37Rv
File MTB_iSM810_COBRA.mat in the GitHub repository erolkavvas/iEK1011_materials.
journal.pone.0075913.s019-GSMNTB1.1.xml

The model has 938 reactions, 724 metabolites and 808 genes. Metabolites by compartment: cytosol 724.
The model file names no subsystems; reactions are grouped by the subsystem or pathway that their identifiers have in BiGG, VMH, KEGG or MetaCyc, so a group may be only a fragment of its pathway.

Subsystems (reactions, genes):
- Reactions with no subsystem: 832, 743
- Exchange and demand reactions: 42, 0
- Fatty Acid Metabolism: 25, 26
- Sugar Metabolism: 9, 10
- Membrane Metabolism: 8, 4
- Transport: 6, 12
- Peptidoglycan Metabolism: 4, 3
- Redox Metabolism: 2, 4
- Rv3561: 2, 0
- Fatty acid biosynthesis: 1, 15
- Cell Wall/Membrane/Envelope Metabolism: 1, 0
- Folate Metabolism: 1, 1
- Other Amino Acid Metabolism: 1, 2
- Nitrogen Metabolism: 1, 2
- Rv3569c: 1, 0
- Rv3536c and Rv3534c and Rv3535c: 1, 0
- Rv3560c: 1, 0

Biomass reaction BIOMASS: 47 ATP + 0.01 DPP + 0.02 TAGbio + 0.214 Protein + 0.036 RNA + 0.022 DNA + 0.05 SMALLMOLECULES + 0.01 PE + 0.09 PIMS + 0.008 LAM + 0.234 MAPC + 0.17 P_L_GLX => 47 ADP + 47 PI + BIOMASS